One subsystem of AGORA2 Fusobacterium nucleatum subsp animalis 3 1 33, a genome-scale metabolic model of Fusobacterium nucleatum subsp animalis 3 1 33, version 2.01: 4 reactions and 5 genes.

1. S Propane 1 2 diol dehydratase, EC 4.2.1.28
   (S)-propane-1,2-diol → H2O + Propanal  (cytosol)
   Genes: 469603.3.peg.1173 and 469603.3.peg.1175

2. 2-Oxobutanoate formate lyase, EC 2.3.1.54
   2-Oxobutanoate + CoA → Formate + Propanoyl-CoA  (cytosol)
   Genes: 469603.3.peg.1596

3. Phosphate acetyltransferase, EC 2.3.1.8
   phosphate + Propanoyl-CoA → CoA + Propanoyl phosphate  (cytosol)
   Genes: 469603.3.peg.637

4. Propionate kinase, EC 2.7.2.1
   ADP + Propanoyl phosphate ⇌ ATP + Propionate  (cytosol)
   Genes: 469603.3.peg.638

Genes: 469603.3.peg.1173, 469603.3.peg.1175, 469603.3.peg.1596, 469603.3.peg.638, 469603.3.peg.637

Subsystem: Propanoate metabolism